One subsystem of S62_minglc_871_04-11-2021 (andreas-wagner-uzh/community-assembly-2022), a genome-scale metabolic model of an organism or community that the file does not name: 3 reactions.
The model file names no subsystems; reactions are grouped by the subsystem or pathway that their identifiers have in BiGG, VMH, KEGG or MetaCyc, so a group may be only a fragment of its pathway.

1. rxn03798
   Acetate + Lactoyl-CoA → Acetyl-CoA + lac-L  (cytosol)

2. 2-phenylacetamide hydro-lyase (nitrile-forming)
   H2O + Benzyl cyanide → 2-Phenylacetamide  (cytosol)

3. phenylacetonitrile aminohydrolase
   2 H2O + Benzyl cyanide → NH3 + pac  (cytosol)

Subsystem: Styrene degradation